One subsystem of EMBL GEMs Sutterella wadsworthensis HGA0223, a genome-scale metabolic model of Sutterella wadsworthensis HGA0223: 4 reactions and 5 genes.
The model file names no subsystems; reactions are grouped by the subsystem or pathway that their identifiers have in BiGG, VMH, KEGG or MetaCyc, so a group may be only a fragment of its pathway.

1. FRD5, EC 1.3.99.1
   Fumarate + Menaquinol 6 -> Succinate + Menaquinone 6  (cytosol)
   Genes: I6J16_RS00910 [WP_005430458_1] and I6J16_RS11855 [WP_005432098_1] and WP_016474973.1

2. Pyruvate carboxylase, EC 6.4.1.1
   ATP + Bicarbonate + Pyruvate -> ADP + H+ + Oxaloacetate + Phosphate  (cytosol)
   Genes: WP_016474809.1

3. Pyruvate dehydrogenase (dihydrolipoamide dehydrogenase) reversible, EC 1.8.1.4
   NAD+ + Dihydrolipoamide -> H+ + NADH + Lipoamide  (cytosol)
   Genes: WP_016474969.1

4. Oxoglutarate dehydrogenase (lipoamide), EC 1.2.4.2
   2-Oxoglutarate + H+ + Lipoamide <-> CO2 + S Succinyldihydrolipoamide  (cytosol)

Subsystem: TCA cycle